# Glycine Biosynthesis (SMP0391999)

Organism: Yersinia kristensenii ATCC 33638
Category: Metabolite Pathway / Metabolic
Propagated by homology from SMP0000828

## Summary
Glycine biosynthesis is dependent on L-serine. L-serine is enters the cell through transporters (serine / threonine:H+ symporter TdcC, serine/threonine: Na symporter , serine:H+ symporter SdaC) and then proceeds through reversible reaction with a tetrahydrofolic acid through a serine hydroxymethyltransferase enzyme in order to produce glycine, 5,10-methylene tetrahydrofolate and water. 5,10-methylene tetrahydrofolate is a major source of one-carbon units used in other metabolic pathways.